phaeogem Ectocarpus sp3 FEMALE: (S)-lactate fermentation to propanoate, acetate and hydrogen
Organism: Ectocarpus
7 reactions and 22 genes.

- ATP + acetate ⇌ ADP + acetyl phosphate in the cytosol. ATP:acetate phosphotransferase, encoded by Ecto_sp3_F_contig974_17808_1.
- phosphate + acetyl-CoA ⇌ acetyl phosphate + coenzyme A in the cytosol. Acetyl-CoA:orthophosphate acetyltransferase, encoded by (Ecto_sp3_F_contig5358_13031_1) or (Ecto_sp3_F_contig7810_15961_1).
- (S)-malate ⇌ fumarate + H2O in the cytosol. (S)-Malate hydro-lyase, encoded by (Ecto_sp3_F_contig6569_14627_1) or (Ecto_sp3_F_contig587_13786_1) or (Ecto_sp3_F_contig4461_11570_1) or (Ecto_sp3_F_contig12186_1763_1) or (Ecto_sp3_F_contig38910_10593_1) or (Ecto_sp3_F_contig4461_11570_1 and Ecto_sp3_F_contig38910_10593_1).
- a menaquinol + fumarate ⇌ a menaquinone + succinate in the cytosol. FRD, encoded by (Ecto_sp3_F_contig19734_5818_1) or (Ecto_sp3_F_contig13328_2534_1) or (Ecto_sp3_F_contig477_12110_1 and Ecto_sp3_F_contig19734_5818_1) or (Ecto_sp3_F_contig16802_4525_1).
- (S)-malate + NAD+ ⇌ oxaloacetate + NADH + H+ in the cytosol. (S)-malate:NAD+ oxidoreductase, encoded by (Ecto_sp3_F_contig277_8281_1) or (Ecto_sp3_F_contig1238_1901_1) or (Ecto_sp3_F_contig11008_898_1) or (Ecto_sp3_F_contig8916_17087_1) or (Ecto_sp3_F_contig468_11946_1).
- (R)-methylmalonyl-CoA ⇌ succinyl-CoA in the cytosol. (R)-2-Methyl-3-oxopropanoyl-CoA CoA-carbonylmutase, encoded by (Ecto_sp3_F_contig1315_2407_1 and Ecto_sp3_F_contig37181_10289_1) or (Ecto_sp3_F_contig1315_2407_1).
- pyruvate + hydrogencarbonate + ATP → H+ + oxaloacetate + ADP + phosphate in the cytosol. Pyruvate:carbon-dioxide ligase (ADP-forming), encoded by (Ecto_sp3_F_contig13942_2894_1) or (Ecto_sp3_F_contig18879_5453_1) or (Ecto_sp3_F_contig18638_5369_1) or (Ecto_sp3_F_contig13942_2894_1 and Ecto_sp3_F_contig18638_5369_1).